Path2Models BMID000000141190: Lysine biosynthesis
Organism: Methanococcus maripaludis (strain C7 / ATCC BAA-1331)
17 reactions and 23 genes.
The model assigns no subsystems; reactions are grouped by the KEGG pathway of their KEGG reaction, so a group may be only a fragment of its pathway. Arrows are two-way because the pipeline did not curate directions.

1. ATP:L-aspartate 4-phosphotransferase (MNXR861_i), EC 2.7.2.4
   ATP + L-aspartate(1-) <-> 4-phosphonato-L-aspartic acid(2-) + ADP  (intracellular)
   Genes: MmarC7_0259 or MetaCyc_GHHL_652_MONOMER or MetaCyc_GHHL_931_MONOMER or MetaCyc_GHHL_260_MONOMER

2. L-Aspartate-4-semialdehyde:NADP+ oxidoreductase (phosphorylating) (MNXR832_i), EC 1.2.1.11
   H(+) + 4-phosphonato-L-aspartic acid(2-) + NADPH <-> L-aspartate 4-semialdehyde + NADP(+) + phosphate  (intracellular)
   Genes: MmarC7_0636 or MetaCyc_GHHL_644_MONOMER

3. L-Homoserine:NAD+ oxidoreductase (MNXR3044_i), EC 1.1.1.3
   H(+) + NADH(2-) + L-aspartate 4-semialdehyde <-> L-homoserine zwitterion + NAD(+)  (intracellular)
   Genes: MmarC7_0977

4. L-homoserine:NADP+ oxidoreductase (MNXR3045_i), EC 1.1.1.3
   H(+) + L-aspartate 4-semialdehyde + NADPH <-> L-homoserine zwitterion + NADP(+)  (intracellular)
   Genes: MmarC7_0977 or MetaCyc_GHHL_996_MONOMER

5. 2,3,4,5-Tetrahydrodipicolinate:NADP+ oxidoreductase (MNXR1556_i), EC 1.3.1.26
   H(+) + NADPH + (S)-2,3-dihydrodipicolinate <-> (S)-2,3,4,5-tetrahydrodipicolinate(2-) + NADP(+)  (intracellular)
   Genes: MmarC7_0170

6. LL-2,6-diaminoheptanedioate:2-oxoglutarate aminotransferase (MNXR33992_i), EC 2.6.1.83
   H(+) + H2O + (S)-2,3,4,5-tetrahydrodipicolinate(2-) + L-glutamate <-> 2-oxoglutarate + (2S,6S)-2,6-diaminopimelic acid dizwitterion  (intracellular)
   Genes: MmarC7_0775 or MetaCyc_GHHL_785_MONOMER

7. N-Succinyl-LL-2,6-diaminoheptanedioate amidohydrolase (MNXR4792_i), EC 3.5.1.18
   succinate(2-) + (2S,6S)-2,6-diaminopimelic acid dizwitterion <-> N-(3-carboxylatopropionyl)-LL-2,6-diaminopimelate(2-) + H2O  (intracellular)
   Genes: MmarC7_0643

8. N-Succinyl-L-2,6-diaminoheptanedioate:2-oxoglutarate amino-transferase (MNXR32377_i), EC 2.6.1.17
   L-2-succinylamino-6-oxoheptanedioate(3-) + L-glutamate <-> N-(3-carboxylatopropionyl)-LL-2,6-diaminopimelate(2-) + 2-oxoglutarate  (intracellular)
   Genes: MmarC7_0353

9. acetyl-CoA:2-oxoglutarate C-acetyltransferase (thioester-hydrolysing, carboxymethyl forming) (MNXR2925_i), EC 2.3.3.14, 4.1.3.21
   H2O + 2-oxoglutarate + acetyl-CoA(4-) <-> H(+) + (2R)-homocitrate + CoA  (intracellular)
   Genes: MmarC7_1153

10. 2-Hydroxybutane-1,2,4-tricarboxylate hydro-lyase (MNXR3441_i), EC 4.2.1.114, 4.2.1.36, 4.2.1.79
   H2O + but-1-ene-1,2,4-tricarboxylate <-> (2R)-homocitrate  (intracellular)
   Genes: MmarC7_0724 or MmarC7_1379

11. LL-2,6-Diaminoheptanedioate 2-epimerase (MNXR1432_i), EC 5.1.1.7
   (2S,6S)-2,6-diaminopimelic acid dizwitterion <-> meso-2,6-diaminopimelic acid dizwitterion  (intracellular)
   Genes: MmarC7_0164 or MetaCyc_GHHL_165_MONOMER

12. meso-2,6-diaminoheptanedioate carboxy-lyase (L-lysine-forming) (MNXR1430_i), EC 4.1.1.20
   H(+) + meso-2,6-diaminopimelic acid dizwitterion <-> CO(2) + L-lysinium(1+)  (intracellular)
   Genes: MmarC7_0447 or MetaCyc_GHHL_449_MONOMER

13. (1R,2S)-1-hydroxybutane-1,2,4-tricarboxylate:NAD+ oxidoreductase (decarboxylating) (MNXR8389_i), EC 1.1.1.286, 1.1.1.87
   NAD(+) + (1R,2S)-homoisocitrate <-> NADH(2-) + CO(2) + 2-oxoadipate(2-)  (intracellular)
   Genes: MmarC7_0128

14. 2,3,4,5-Tetrahydrodipicolinate:NAD+ oxidoreductase (MNXR15595_i), EC 1.3.1.26
   H(+) + NADH(2-) + (S)-2,3-dihydrodipicolinate <-> (S)-2,3,4,5-tetrahydrodipicolinate(2-) + NAD(+)  (intracellular)
   Genes: MmarC7_0170

15. R04336 (MNXR15641_i), EC 3.5.99.-
   H(+) + H2O + (S)-2,3,4,5-tetrahydrodipicolinate(2-) <-> (S)-2-amino-6-oxopimelate  (intracellular)

16. L-aspartate-4-semialdehyde hydro-lyase [adding pyruvate and cyclizing; (2S,4S)-4-hydroxy-2,3,4,5-tetrahydrodipicolinate-forming] (MNXR61396_i), EC 4.3.3.-, 4.3.3.7
   pyruvate + L-aspartate 4-semialdehyde <-> H(+) + H2O + (4S)-4-hydroxy-2,3,4,5-tetrahydro-(2S)-dipicolinate  (intracellular)
   Genes: MmarC7_1597 or MetaCyc_GHHL_1643_MONOMER

17. Homoisocitrate hydro-lyase (MNXR2911_i), EC 4.2.1.114, 4.2.1.36
   H2O + but-1-ene-1,2,4-tricarboxylate <-> (1R,2S)-homoisocitrate  (intracellular)
   Genes: MmarC7_0724 or MmarC7_1379

Genes: MmarC7_0259, MetaCyc_GHHL_652_MONOMER, MetaCyc_GHHL_931_MONOMER, MetaCyc_GHHL_260_MONOMER, MmarC7_0636, MetaCyc_GHHL_644_MONOMER, MmarC7_0977, MetaCyc_GHHL_996_MONOMER, MmarC7_0775, MetaCyc_GHHL_785_MONOMER, MmarC7_1597, MetaCyc_GHHL_1643_MONOMER, MmarC7_0170, MmarC7_0353, MmarC7_0643, MmarC7_0164, MetaCyc_GHHL_165_MONOMER, MmarC7_0447, MetaCyc_GHHL_449_MONOMER, MmarC7_0128, MmarC7_0724, MmarC7_1379, MmarC7_1153